Path2Models BMID000000140663: Glycolysis / Gluconeogenesis
Organism: Mycobacterium tuberculosis H37Rv
39 reactions and 48 genes.
The model assigns no subsystems; reactions are grouped by the KEGG pathway of their KEGG reaction, so a group may be only a fragment of its pathway. Arrows are two-way because the pipeline did not curate directions.

- D-fructofuranose 1,6-bisphosphate(4-) <-> D-glyceraldehyde 3-phosphate + glycerone phosphate in the intracellular. D-fructose-1,6-bisphosphate D-glyceraldehyde-3-phosphate-lyase (glycerone-phosphate-forming) (EC 4.1.2.13), encoded by fba [Rv0363c]. KEGG R01068, R01070.
- H(+) + NADH(2-) + 3-phosphonato-D-glyceroyl phosphate(4-) <-> D-glyceraldehyde 3-phosphate + NAD(+) + phosphate in the intracellular. D-glyceraldehyde-3-phosphate:NAD+ oxidoreductase (phosphorylating) (EC 1.2.1.12, 1.2.1.13, 1.2.1.59), encoded by gap [Rv1436]. KEGG R01061.
- glycerone phosphate <-> D-glyceraldehyde 3-phosphate in the intracellular. D-glyceraldehyde-3-phosphate aldose-ketose-isomerase (EC 5.3.1.1), encoded by tpi [Rv1438]. KEGG R01015.
- H(+) + 3-phosphonato-D-glyceroyl phosphate(4-) + NADPH <-> NADP(+) + D-glyceraldehyde 3-phosphate + phosphate in the intracellular. D-glyceraldehyde-3-phosphate:NADP+ oxidoreductase (phosphorylating) (EC 1.2.1.13, 1.2.1.59), encoded by gap [Rv1436]. KEGG R01063.
- H2O + NADP(+) + acetaldehyde <-> 2 H(+) + acetate + NADPH in the intracellular. Acetaldehyde:NADP+ oxidoreductase (EC 1.2.1.3, 1.2.1.4, 1.2.1.5), encoded by Rv0147 or Rv0458 or aldA [Rv0768] or aldC [Rv2858c]. KEGG R00711.
- H2O + acetaldehyde + NAD(+) <-> 2 H(+) + NADH(2-) + acetate in the intracellular. Acetaldehyde:NAD+ oxidoreductase (EC 1.17.1.4, 1.2.1.18, 1.2.1.19, 1.2.1.21, 1.2.1.22, 1.2.1.24, 1.2.1.28, 1.2.1.3, 1.2.1.31, 1.2.1.32, 1.2.1.36, 1.2.1.39, 1.2.1.41, 1.2.1.46, 1.2.1.47, 1.2.1.48, 1.2.1.5, 1.2.1.69, 1.2.1.8, 1.5.1.12), encoded by Rv0147 or Rv0458 or aldA [Rv0768] or aldC [Rv2858c]. KEGG R00710.
- diphosphate(3-) + AMP + acetyl-CoA(4-) <-> CoA + acetate + ATP in the intracellular. Acetate:CoA ligase (AMP-forming) (EC 6.2.1.1), encoded by acs [Rv3667]. KEGG R00235.
- CoA + acetate + ATP <-> acetyl-CoA(4-) + ADP + phosphate in the intracellular. Acetate:CoA ligase (ADP-forming) (EC 6.2.1.13), encoded by acs [Rv3667]. KEGG R00229.
- dihydrolipoylprotein + acetyl-CoA(4-) <-> CoA + [Dihydrolipoyllysine-residue acetyltransferase] S-acetyldihydrolipoyllysine in the intracellular. acetyl-CoA:enzyme N6-(dihydrolipoyl)lysine S-acetyltransferase (EC 2.3.1.12), encoded by bkdC [Rv2495c] or lpdC [Rv0462] or Rv0794c or Rv0843 or aceE [Rv2241] or bkdB [Rv2496c] or bkdA [Rv2497c] or lpdA [Rv3303c]. KEGG R02569.
- H(+) + [Dihydrolipoyllysine-residue acetyltransferase] S-acetyldihydrolipoyllysine + Thiamine diphosphate <-> 2-Hydroxyethyl-ThPP + Enzyme N6-(lipoyl)lysine in the intracellular. R03270 (EC 1.2.4.1), encoded by Rv0843 or aceE [Rv2241] or bkdB [Rv2496c] or bkdA [Rv2497c] or lpdC [Rv0462] or Rv0794c or bkdC [Rv2495c] or lpdA [Rv3303c]. KEGG R03270.
- H(+) + H(+) + pyruvate + Thiamine diphosphate <-> CO(2) + 2-Hydroxyethyl-ThPP in the intracellular. pyruvate:thiamin diphosphate acetaldehydetransferase (decarboxylating) (EC 1.2.4.1, 2.2.1.6, 4.1.1.1), encoded by Rv0843 or aceE [Rv2241] or bkdB [Rv2496c] or bkdA [Rv2497c] or ilvG [Rv1820] or ilvN [Rv3002c] or ilvB1 [Rv3003c] or ilvB2 [Rv3470c] or ilvX [Rv3509c] or lpdC [Rv0462] or Rv0794c or bkdC [Rv2495c] or lpdA [Rv3303c]. KEGG R00014.
- H(+) + oxaloacetate + GTP <-> CO(2) + GDP(2-) + phosphoenolpyruvate in the intracellular. GTP:oxaloacetate carboxy-lyase (adding GTP;phosphoenolpyruvate-forming) (EC 4.1.1.32), encoded by pckA [Rv0211]. KEGG R00431.
- H(+) + CO(2) + phosphoenolpyruvate + IDP <-> ITP(3-) + oxaloacetate in the intracellular. ITP:oxaloacetate carboxy-lyase (adding ITP; phosphoenolpyruvate-forming) (EC 4.1.1.32, 4.1.1.49), encoded by pckA [Rv0211]. KEGG R00726.
- CO(2) + ADP + phosphoenolpyruvate <-> ATP + oxaloacetate in the intracellular. ATP:oxaloacetate carboxy-lyase (transphosphorylating;phosphoenolpyruvate-forming) (EC 4.1.1.49), encoded by pckA [Rv0211]. KEGG R00341.
- H(+) + CO(2) + reduced ferredoxin + acetyl-CoA(4-) <-> CoA + oxidized ferredoxin + pyruvate in the intracellular. pyruvate:ferredoxin 2-oxidoreductase (CoA-acetylating) (EC 1.2.7.-, 1.2.7.1), encoded by lpdC [Rv0462] or Rv0794c or Rv0843 or aceE [Rv2241] or bkdC [Rv2495c] or bkdB [Rv2496c] or bkdA [Rv2497c] or lpdA [Rv3303c]. KEGG R01196.
- pyruvate + ATP <-> H(+) + ADP + phosphoenolpyruvate in the intracellular. ATP:pyruvate 2-O-phosphotransferase (EC 2.7.1.40), encoded by pykA [Rv1617] or ndkA [Rv2445c]. KEGG R00200.
- H2O + phosphoenolpyruvate <-> 2-phospho-D-glycerate in the intracellular. 2-phospho-D-glycerate hydro-lyase (phosphoenolpyruvate-forming) (EC 4.2.1.11), encoded by eno [Rv1023]. KEGG R00658.
- 3-phospho-D-glycerate <-> 2-phospho-D-glycerate in the intracellular. 2-Phospho-D-glycerate 2,3-phosphomutase (EC 5.4.2.1, 5.4.2.4), encoded by gpm1 [Rv0489] or Rv2228c or gpgP [Rv2419c] or gpm2 [Rv3214] or Rv3837c. KEGG R01518.
- H(+) + NADH(2-) + pyruvate <-> (S)-lactate + NAD(+) in the intracellular. (S)-Lactate:NAD+ oxidoreductase (EC 1.1.1.27), encoded by Rv0694 or lldD2 [Rv1872c]. KEGG R00703.
- H(+) + NADH(2-) + acetaldehyde <-> ethanol + NAD(+) in the intracellular. ethanol:NAD+ oxidoreductase (EC 1.1.1.1, 1.1.1.6, 1.1.1.71, 1.1.1.78), encoded by adhE1 [Rv0162c] or adhB [Rv0761c] or adh [Rv1530] or adhA [Rv1862] or adhD [Rv3086]. KEGG R00754.
- H(+) + NADPH + acetaldehyde <-> ethanol + NADP(+) in the intracellular. Ethanol:NADP+ oxidoreductase (EC 1.1.1.1, 1.1.1.184, 1.1.1.191, 1.1.1.2, 1.1.1.21, 1.1.1.215, 1.1.1.263, 1.1.1.265, 1.1.1.283, 1.1.1.71, 1.1.1.72, 1.1.1.79, 1.1.1.91), encoded by adhE1 [Rv0162c] or adhB [Rv0761c] or adh [Rv1530] or adhA [Rv1862] or adhD [Rv3086]. KEGG R00746.
- 2 H(+) + 2 ferrocytochrome c + acetaldehyde <-> 2 ferricytochrome c + ethanol in the intracellular. ethanol:cytochrome c oxidoreductase (EC 1.1.2.8), encoded by adhE1 [Rv0162c] or adhB [Rv0761c] or adh [Rv1530] or adhA [Rv1862] or adhD [Rv3086]. KEGG R05198.
- 2 H(+) + 2 a reduced cytochrome cL + acetaldehyde <-> ethanol + 2 Cytochrome cL in the intracellular. ethanol:cytochrome c oxidoreductase (EC 1.1.2.7), encoded by adhE1 [Rv0162c] or adhB [Rv0761c] or adh [Rv1530] or adhA [Rv1862] or adhD [Rv3086]. KEGG R09127.
- H(+) + NADH(2-) + Enzyme N6-(lipoyl)lysine <-> dihydrolipoylprotein + NAD(+) in the intracellular. enzyme N6-(dihydrolipoyl)lysine:NAD+ oxidoreductase (EC 1.8.1.4), encoded by lpdC [Rv0462] or Rv0794c or lpdA [Rv3303c] or dlaT [Rv2215] or Rv2454c or Rv2455c or Rv0843 or aceE [Rv2241] or bkdC [Rv2495c] or bkdB [Rv2496c] or bkdA [Rv2497c]. KEGG R07618.
- H(+) + D-fructofuranose 1,6-bisphosphate(4-) + ADP <-> ATP + beta-D-fructofuranose 6-phosphate(2-) in the intracellular. ATP:D-fructose-6-phosphate 1-phosphotransferase (EC 2.7.1.11), encoded by pfkB [Rv2029c] or pfkA [Rv3010c] or glpX [Rv1099c]. KEGG R00756, R04779.
- H2O + D-fructofuranose 1,6-bisphosphate(4-) <-> beta-D-fructofuranose 6-phosphate(2-) + phosphate in the intracellular. D-Fructose-1,6-bisphosphate 1-phosphohydrolase (EC 3.1.3.11), encoded by glpX [Rv1099c] or pfkB [Rv2029c] or pfkA [Rv3010c]. KEGG R00762, R04780.
- beta-D-fructofuranose 6-phosphate(2-) <-> alpha-D-glucose 6-phosphate(2-) in the intracellular. alpha-D-Glucose 6-phosphate ketol-isomerase (EC 5.3.1.9), encoded by pgi [Rv0946c]. KEGG R02740.
- alpha-D-glucose 6-phosphate(2-) <-> alpha-D-glucose 1-phosphate(2-) in the intracellular. alpha-D-Glucose 1-phosphate 1,6-phosphomutase (EC 5.4.2.10, 5.4.2.2, 5.4.2.5, 5.4.2.6, 5.4.2.8), encoded by pgmA [Rv3068c]. KEGG R00959.
- alpha-D-glucose 6-phosphate(2-) <-> beta-D-glucose 6-phosphate(2-) in the intracellular. alpha-D-Glucose 6-phosphate ketol-isomerase (EC 5.1.3.15, 5.3.1.9), encoded by pgi [Rv0946c]. KEGG R02739.
- beta-D-fructofuranose 6-phosphate(2-) <-> beta-D-glucose 6-phosphate(2-) in the intracellular. D-glucose-6-phosphate aldose-ketose-isomerase (EC 5.3.1.9), encoded by pgi [Rv0946c]. KEGG R00771, R03321.
- H(+) + beta-D-glucose 6-phosphate(2-) + ADP <-> beta-D-glucose + ATP in the intracellular. ATP:beta-D-glucose 6-phosphotransferase (EC 2.7.1.1, 2.7.1.2), encoded by Rv0650 or ppgK [Rv2702]. KEGG R01600.
- beta-D-glucose + an oligophosphate <-> an oligophosphate + beta-D-glucose 6-phosphate(2-) in the intracellular. Polyphosphate:D-glucose 6-phosphotransferase (EC 2.7.1.63), encoded by ppgK [Rv2702] or Rv0650. KEGG R02187.
- an oligophosphate + alpha-D-glucose <-> an oligophosphate + alpha-D-glucose 6-phosphate(2-) in the intracellular. Polyphosphate:D-glucose 6-phosphotransferase (EC 2.7.1.63), encoded by ppgK [Rv2702] or Rv0650. KEGG R02189.
- H(+) + alpha-D-glucose 6-phosphate(2-) + ADP <-> ATP + alpha-D-glucose in the intracellular. ATP:alpha-D-glucose 6-phosphotransferase (EC 2.7.1.1, 2.7.1.2), encoded by Rv0650 or ppgK [Rv2702]. KEGG R01786.
- H2O + alpha-D-glucose 6-phosphate(2-) <-> phosphate + alpha-D-glucose in the intracellular. alpha-D-Glucose 6-phosphate phosphohydrolase (EC 3.1.3.9), encoded by Rv0650 or ppgK [Rv2702]. KEGG R01788.
- H(+) + AMP + alpha-D-glucose 6-phosphate(2-) <-> ADP + alpha-D-glucose in the intracellular. ADP:D-glucose 6-phosphotransferase (EC 2.7.1.147), encoded by Rv0650 or ppgK [Rv2702]. KEGG R09085.
- H(+) + AMP + beta-D-glucose 6-phosphate(2-) <-> beta-D-glucose + ADP in the intracellular. ADP:D-glucose 6-phosphotransferase (EC 2.7.1.147), encoded by Rv0650 or ppgK [Rv2702]. KEGG R09086.
- H(+) + AMP + D-fructofuranose 1,6-bisphosphate(4-) <-> ADP + beta-D-fructofuranose 6-phosphate(2-) in the intracellular. ADP:D-fructose-6-phosphate 1-phosphotransferase (EC 2.7.1.146), encoded by glpX [Rv1099c] or pfkB [Rv2029c] or pfkA [Rv3010c]. KEGG R05805, R09084.
- 3-phosphonato-D-glyceroyl phosphate(4-) + ADP <-> 3-phospho-D-glycerate + ATP in the intracellular. ATP:3-phospho-D-glycerate 1-phosphotransferase (EC 2.7.2.3), encoded by pgk [Rv1437]. KEGG R01512.